One subsystem of EMBL GEMs Lactobacillus ruminis ATCC 27782, a genome-scale metabolic model of Lactobacillus ruminis ATCC 27782: 7 reactions and 4 genes.
The model file names no subsystems; reactions are grouped by the subsystem or pathway that their identifiers have in BiGG, VMH, KEGG or MetaCyc, so a group may be only a fragment of its pathway.

reaction | equation | compartment | EC | gene rule | PMID
Beta glucosidase  cellobiose | H2O + Cellobiose -> 2 D-Glucose | extracellular space | 3.2.1.21, 3.2.1.74 | LRC_RS10070 [WP_014074307_1] | -
Beta glucosidase  methyl alpha D glucoside | H2O + Alpha Methyl D glucoside -> D-Glucose + Methanol | extracellular space | 3.2.1.21 | LRC_RS10070 [WP_014074307_1] | -
Beta glucosidase | H2O + Beta Methylglucoside -> D-Glucose + Methanol | extracellular space | 3.2.1.21 | LRC_RS10070 [WP_014074307_1] | -
Maltodextrin glucosidase  dextrin | 2 H2O + Dextrin -> 2 D-Glucose | cytosol | - | LRC_RS02460 [WP_014073010_1] | -
B phosphoglucomutase | Beta D glucose 6 phosphate <-> Beta D Glucose 1 phosphate | cytosol | 5.4.2.6 | pgmB [WP_014074267_1] | -
Salicin 6 phosphate glucohydrolase | H2O + Salicin 6-phosphate -> D-Glucose 6-phosphate + 2 Hydroxymethyl phenol | cytosol | 3.2.1.86 | LRC_RS10100 [WP_014074312_1] | -
Tartrate decarboxylase | H+ + L-tartrate -> CO2 + (R)-Glycerate | cytosol | 4.1.1.73 | - | -

Genes: LRC_RS10070, LRC_RS02460, pgmB, LRC_RS10100

Subsystem: Carbohydrates and related molecules